Cardiolipin Biosynthesis CL(i-12:0/i-14:0/a-21:0/i-13:0) (SMP0051788, PW052696)

Organism: Homo sapiens
Category: Disease

Description:
Cardiolipin (CL) is an important component of the inner mitochondrial membrane where it constitutes about 20% of the total lipid composition. It is essential for the optimal function of numerous enzymes that are involved in mitochondrial energy metabolism. (Wikipedia) Cardiolipin biosynthesis occurs mainly in the mitochondria, but there also exists an alternative synthesis route for CDP-diacylglycerol that takes place in the endoplasmic reticulum. This second route may supplement this pathway. All membrane-localized enzymes are coloured dark green in the image. First, dihydroxyacetone phosphate (or glycerone phosphate) from glycolysis is used by the cytosolic enzyme glycerol-3-phosphate dehydrogenase [NAD(+)] to synthesize sn-glycerol 3-phosphate. Second, the mitochondrial outer membrane enzyme glycerol-3-phosphate acyltransferase esterifies an acyl-group to the sn-1 position of sn-glycerol 3-phosphate to form 1-acyl-sn-glycerol 3-phosphate (lysophosphatidic acid or LPA). Third, the enzyme 1-acyl-sn-glycerol-3-phosphate acyltransferase converts LPA into phosphatidic acid (PA or 1,2-diacyl-sn-glycerol 3-phosphate) by esterifying an acyl-group to the sn-2 position of the glycerol backbone. PA is then transferred to the inner mitochondrial membrane to continue cardiolipin synthesis. Fourth, magnesium-dependent phosphatidate cytidylyltransferase catalyzes the conversion of PA into CDP-diacylglycerol. Fifth, CDP-diacylglycerol--glycerol-3-phosphate 3-phosphatidyltransferase synthesizes phosphatidylglycerophosphate (PGP). Sixth, phosphatidylglycerophosphatase and protein-tyrosine phosphatase dephosphorylates PGP to form phosphatidylglycerol (PG). Last, cardiolipin synthase catalyzes the synthesis of cardiolipin by transferring a phosphatidyl group from a second CDP-diacylglycerol to PG. It requires a divalent metal cation cofactor. Newly synthesized cardiolipins undergo remodeling, a process carried out by the enzyme tafazzin. A mutated tafazzin gene disrupts this post-synthetic remodeling and causes Barth syndrome (BTHS), an X-linked human disease (PMID: 16973164). BTHS patients seem to lack acyl specificity and consequently, many potential cardiolipin species can exist (PMID: 16226238).

Steps:
1. NADH + Dihydroxyacetone phosphate + Hydrogen Ion => NAD + Glycerol 3-phosphate; catalyst: Glycerol-3-phosphate dehydrogenase [NAD(+)], cytoplasmic (GPD1)
2. Isododecanoyl-CoA + Glycerol 3-phosphate => Coenzyme A + LPA(i-12:0/0:0); catalyst: Glycerol-3-phosphate acyltransferase 1, mitochondrial (GPAM)
3. LPA(i-12:0/0:0) + Isotetradecanoyl-CoA => Coenzyme A + PA(i-12:0/i-14:0); catalyst: 1-acyl-sn-glycerol-3-phosphate acyltransferase epsilon (AGPAT5)
4. PA(i-12:0/i-14:0) + Cytidine triphosphate => Pyrophosphate + CDP-DG(i-12:0/i-14:0); catalyst: Phosphatidate cytidylyltransferase 2 (CDS2); EC 2.7.7.41
5. Glycerol 3-phosphate + CDP-DG(i-12:0/i-14:0) => Cytidine monophosphate + PGP(i-12:0/i-14:0); catalyst: CDP-diacylglycerol--glycerol-3-phosphate 3-phosphatidyltransferase, mitochondrial (PGS1); EC 2.7.8.5
6. PGP(i-12:0/i-14:0) + Water => PG(i-12:0/i-14:0) + Phosphate; catalyst: Phosphatidylglycerophosphatase and protein-tyrosine phosphatase 1 (PTPMT1)
7. CDP-DG(a-21:0/i-13:0) + PG(i-12:0/i-14:0) => Cytidine monophosphate + CL(i-12:0/i-14:0/a-21:0/i-13:0); catalyst: Cardiolipin synthase (CRLS1)

Linked pathways:
Glycolysis via Dihydroxyacetone phosphate

Proteins:
Phosphatidate cytidylyltransferase 2 (CDS2, O95674); Cardiolipin synthase (CRLS1, Q9UJA2); CDP-diacylglycerol--glycerol-3-phosphate 3-phosphatidyltransferase, mitochondrial (PGS1, Q32NB8); Glycerol-3-phosphate acyltransferase 1, mitochondrial (GPAM, Q9HCL2); Glycerol-3-phosphate dehydrogenase [NAD(+)], cytoplasmic (GPD1, P21695); Phosphatidylglycerophosphatase and protein-tyrosine phosphatase 1 (PTPMT1, Q8WUK0); 1-acyl-sn-glycerol-3-phosphate acyltransferase epsilon (AGPAT5, Q9NUQ2)

Metabolites:
CDP-DG(a-21:0/i-13:0); CDP-DG(i-12:0/i-14:0); CL(i-12:0/i-14:0/a-21:0/i-13:0); Coenzyme A; Cytidine monophosphate; Cytidine triphosphate; Dihydroxyacetone phosphate; Glycerol 3-phosphate; Hydrogen Ion; Isododecanoyl-CoA; Isotetradecanoyl-CoA; LPA(i-12:0/0:0); NAD; NADH; PA(i-12:0/i-14:0); PG(i-12:0/i-14:0); PGP(i-12:0/i-14:0); Phosphate; Pyrophosphate; Water

References:
PMID 16678169, PMID 21173190, PMID 22409430, PMID 18238778, PMID 16460752, PMID 24549054, PMID 7772607, PMID 14702039, PMID 17974005